Phenylalanine metabolism in Saccharomyces cerevisiae S288C
Subsystem of Model Exported from COBRA Toolbox (hongzhonglu/yeast_GEM_multi_omics_analysis), a genome-scale metabolic model of Saccharomyces cerevisiae S288C. It holds 6 reactions and 9 genes.

1. aldehyde dehydrogenase (2-phenylethanol, NAD) (r_0170)
   H+ + NADH + phenylacetaldehyde → 2-phenylethanol + NAD  (cytoplasm)
   Genes: ADH4 or ADH3

2. phenylpyruvate decarboxylase (r_0854)
   H+ + keto-phenylpyruvate → CO2 + phenylacetaldehyde  (cytoplasm)
   Genes: ARO10
   Note: MetaNetX ID curated (PR #220)

3. aldehyde dehydrogenase (2-phenylethanol, NAD) (r_0169)
   H+ + NADH + phenylacetaldehyde → 2-phenylethanol + NAD  (cytoplasm)
   Genes: ADH5 or SFA1 or ADH1

4. aldehyde dehydrogenase (2-phenylethanol, NADP) (r_0171)
   H+ + NADPH + phenylacetaldehyde → 2-phenylethanol + NADP(+)  (cytoplasm)
   Genes: ADH7 or ADH6

5. 2-phenylacetamide amidohydrolase (r_4227)
   H2O + 2-Phenylacetamide ⇌ ammonium + phenylacetic acid  (cytoplasm)
   Genes: AMD2
   Note: added after new annotation (PR #142)

6. R06790 (r_4568)
   H+ + phenylacetic acid → 4-hydroxyphenyl acetate  (cytoplasm)
   Note: metabolites observed in metabolomics data (PR #156) | MetaNetX ID curated (PR #220)

Genes: ADH5, SFA1, ADH1, ADH4, ADH3, ADH7, ADH6, ARO10, AMD2